Path2Models BMID000000140477: Naphthalene degradation
Organism: Sphingobium sp. SYK-6
2 reactions and 6 genes.
The model assigns no subsystems; reactions are grouped by the KEGG pathway of their KEGG reaction, so a group may be only a fragment of its pathway. Arrows are two-way because the pipeline did not curate directions.

- H(+) + NADH(2-) + 1-naphthaldehyde <-> (1-naphthyl)methanol + NAD(+) in the intracellular. 1-hydroxymethylnaphthalene:NAD+ oxidoreductase (EC 1.1.1.1), encoded by SLG_06930 or SLG_09790 or SLG_18870 or SLG_25300 or SLG_27220 or SLG_p_00690.
- H(+) + NADH(2-) + 2-naphthaldehyde <-> (2-naphthyl)methanol + NAD(+) in the intracellular. (2-naphthyl)methanol:NAD+ oxidoreductase (EC 1.1.1.1, 1.1.1.90), encoded by SLG_06930 or SLG_09790 or SLG_18870 or SLG_25300 or SLG_27220 or SLG_p_00690.

Genes: SLG_06930, SLG_09790, SLG_18870, SLG_25300, SLG_27220, SLG_p_00690